One subsystem of SRR22360817_bin.7 (ParkinsonLab/Chicken_microbiome), a genome-scale metabolic model of an organism or community that the file does not name: 5 reactions and 2 genes.

reaction | equation | compartment | EC | gene rule | PMID
alpha,alpha-Trehalose-6-phosphate phosphoglucohydrolase | H2O + Trehalose 6-phosphate → D-Glucose + D-glucose-6-phosphate | cytosol | 3.2.1.93 | k141_186647_1340_2992 | -
ATP:D-glucose 6-phosphotransferase | D-Glucose + ATP → H+ + ADP + D-glucose-6-phosphate | cytosol | 2.7.1.1, 2.7.1.2 | k141_3656_517_1428 | -
R06113 | H2O + Trehalose 6-phosphate → beta-D-Glucose + beta-D-Glucose 6-phosphate | cytosol | 3.2.1.93 | k141_186647_1340_2992 | -
ATP:beta-D-glucose 6-phosphotransferase | beta-D-Glucose + ATP → H+ + ADP + beta-D-Glucose 6-phosphate | cytosol | 2.7.1.1, 2.7.1.2 | k141_3656_517_1428 | -
ATP:alpha-D-glucose 6-phosphotransferase | ATP + ALPHA-D-GLUCOSE → H+ + ADP + 6-O-phosphonato-alpha-D-glucopyranose | cytosol | 2.7.1.1, 2.7.1.2 | k141_3656_517_1428 | -

Subsystem: trehalose degradation I (low osmolarity)